Pathway: D-Amino acid metabolism - Bifidobacterium longum subsp. longum F8
KEGG pathway blg00470
Organism: Bifidobacterium longum subsp. longum F8 (Prokaryotes > Bacteria > Actinomycetota > Bifidobacterium)
Projected from a reference pathway through KEGG orthologs, so not all of it need apply to this organism.
Class: Metabolism > Metabolism of other amino acids

## Reactions
- L-Alanine <=> D-Alanine (R00401, EC 5.1.1.1). Catalysed by alanine racemase: BIL_13810.
- D-Alanine => D-Alanyl-D-alanine. ATP + 2 D-Alanine <=> ADP + Orthophosphate + D-Alanyl-D-alanine (R01150, EC 6.3.2.4). Catalysed by D-alanine-D-alanine ligase: BIL_16230.
- D-Glutamate => UDP-N-acetylmuramoyl-L-alanyl-D-glutamate. ATP + UDP-N-acetylmuramoyl-L-alanine + D-Glutamate <=> ADP + Orthophosphate + UDP-N-acetylmuramoyl-L-alanyl-D-glutamate (R02783, EC 6.3.2.9). Catalysed by UDP-N-acetylmuramoylalanine--D-glutamate ligase: BIL_06840.
- L-Glutamate <=> D-Glutamate (R00260, EC 5.1.1.3). Catalysed by glutamate racemase: BIL_00710.
- LL-2,6-Diaminoheptanedioate <=> meso-2,6-Diaminoheptanedioate (R02735, EC 5.1.1.7). Catalysed by diaminopimelate epimerase: BIL_00700.
